One subsystem of CL_bin_27_pep (JianfengLiu1/Biohydrogen_GEMs_iMeta), a genome-scale metabolic model of an organism or community that the file does not name: 5 reactions and 4 genes.
The model file names no subsystems; reactions are grouped by the subsystem or pathway that their identifiers have in BiGG, VMH, KEGG or MetaCyc, so a group may be only a fragment of its pathway.

1. Nicotinate-mononucleotide adenylyltransferase, EC 6.3.5.1
   ATP + Deamino-NAD+ + L-Glutamine + H2O → AMP + L-Glutamate + H+ + Nicotinamide adenine dinucleotide + Diphosphate  (cytosol)
   Genes: CL_bin_27_GM001378

2. Nicotinamide ribonucleotide phosphohydrolase, EC 3.1.3.-, 3.1.3.5
   H2O + NMN → Phosphate + N Ribosylnicotinamide  (cytosol)
   Genes: CL_bin_27_GM000684 or CL_bin_27_GM000968

3. Purine nucleoside phosphorylase, EC 2.4.2.1
   Phosphate + N Ribosylnicotinamide ⇌ H+ + Nicotinamide + Alpha-D-Ribose 1-phosphate  (cytosol)
   Genes: CL_bin_27_GM000568

4. Nucleotide phosphatase, EC 2.4.2.1
   H+ + Nicotinate + Alpha-D-Ribose 1-phosphate → Nicotinate D-ribonucleoside + Phosphate  (cytosol)
   Genes: CL_bin_27_GM000568

5. 5'-nucleotidase, EC 3.1.3.-, 3.1.3.5
   H2O + Nicotinate D-ribonucleotide → Nicotinate D-ribonucleoside + Phosphate  (cytosol)
   Genes: CL_bin_27_GM000684 or CL_bin_27_GM000968

Subsystem: NAD Metabolism